TBE6-bin-01_model_KBase_model (celawson87/reverseEcology): Pantothenate and CoA biosynthesis
Organism: an organism or community that the file does not name
10 reactions and 10 genes.
The model file names no subsystems; reactions are grouped by the subsystem or pathway that their identifiers have in BiGG, VMH, KEGG or MetaCyc, so a group may be only a fragment of its pathway.

reaction | equation | compartment | EC | gene rule | PMID
ATP:pantothenate 4'-phosphotransferase | ATP + PAN <-> ADP + H+ + 4-phosphopantothenate | cytosol_0 | 2.7.1.33 | TBE6-bin-01.genome.CDS.2171 | -
4 Phosphopantothenate L cysteine ligase | CTP + L-Cysteine + 4-phosphopantothenate -> PPi + CMP + 2 H+ + (R)-4'-Phosphopantothenoyl-L-cysteine | cytosol_0 | 6.3.2.5 | TBE6-bin-01.genome.CDS.2351 | -
N-[(R)-4'-Phosphopantothenoyl]-L-cysteine carboxy-lyase | H+ + (R)-4'-Phosphopantothenoyl-L-cysteine -> CO2 + Phosphopantetheine | cytosol_0 | 4.1.1.36 | (TBE6-bin-01.genome.CDS.2351) and (TBE6-bin-01.genome.CDS.2351) | -
ATP:pantetheine-4'-phosphate adenylyltransferase | ATP + Phosphopantetheine <-> PPi + Dephospho-CoA | cytosol_0 | 2.7.7.3 | TBE6-bin-01.genome.CDS.2118 | -
ATP:dephospho-CoA 3'-phosphotransferase | ATP + Dephospho-CoA -> ADP + CoA + H+ | cytosol_0 | 2.7.1.24 | TBE6-bin-01.genome.CDS.1696 | -
4 Phosphopantothenate L cysteine ligase | ATP + L-Cysteine + 4-phosphopantothenate -> PPi + AMP + 2 H+ + (R)-4'-Phosphopantothenoyl-L-cysteine | cytosol_0 | 6.3.2.5, 6.3.2.51 | TBE6-bin-01.genome.CDS.2351 | -
Pantoate NADP 2 oxidoreductase | NADP + Pantoate <-> NADPH + H+ + 2-Dehydropantoate | cytosol_0 | 1.1.1.169 | TBE6-bin-01.genome.CDS.1515 | -
5 10 Methylenetetrahydrofolate 3 methyl 2 oxobutanoate hydroxymethyltransferase | H2O + 3-Methyl-2-oxobutanoate + 5-10-Methylenetetrahydrofolate <-> Tetrahydrofolate + 2-Dehydropantoate | cytosol_0 | 2.1.2.11 | ((TBE6-bin-01.genome.CDS.2038)) or ((TBE6-bin-01.genome.CDS.2185 or TBE6-bin-01.genome.CDS.1483 or TBE6-bin-01.genome.CDS.1374)) | -
2,3-Dihydroxy-3-methylbutanoate:NADP+ oxidoreductase (isomerizing) | NADPH + H+ + ALCTT <-> NADP + 2,3-Dihydroxy-isovalerate | cytosol_0 | 1.1.1.86 | ((TBE6-bin-01.genome.CDS.1515)) or ((TBE6-bin-01.genome.CDS.1515)) | -
2,3-Dihydroxy-3-methylbutanoate hydro-lyase | 2,3-Dihydroxy-isovalerate -> H2O + 3-Methyl-2-oxobutanoate | cytosol_0 | 4.2.1.9 | TBE6-bin-01.genome.CDS.1512 | -